One subsystem of AGORA2 Streptococcus mutans TCI 243, a genome-scale metabolic model of Streptococcus mutans TCI 243, version 2.01: 17 reactions and 17 genes.

1. 5aizc decarboxylase, EC 4.1.1.21
   5-amino-1-(5-phospho-D-ribosyl)imidazole-4-carboxylate + H+ => 5-amino-1-(5-phospho-D-ribosyl)imidazole + CO2  (cytosol)
   Genes: (KAO_RS0100240 and unknown gene) or KAO_RS0100240

2. 5-Hydroxyisourate amidohydrolase
   5-Hydroxyisourate + H2O <=> 5-Hydroxy-2-oxo-4-ureido-2,5-dihydro-1H-imidazole-5-carboxylate + H+  (cytosol)
   Genes: KAO_RS0105450 or WP_002269340.1

3. Adenosine Deaminase, EC 3.5.4.4
   Adenosine + H2O + H+ => Inosine + Ammonium  (cytosol)
   Genes: WP_002267283.1 or KAO_RS0105850

4. Purine-Nucleoside Phosphorylase (Inosine), EC 2.4.2.1, 2.4.2.15
   Inosine + phosphate <=> Hypoxanthine + alpha-D-Ribose 1-phosphate  (cytosol)
   Genes: (KAO_RS0105530 or KAO_RS0105520) or (deoD or WP_002263213.1)

5. Purine-Nucleoside Phosphorylase (Deoxyinosine), EC 2.4.2.1, 2.4.2.4
   Deoxyinosine + phosphate <=> 2-Deoxy-D-ribose 1-phosphate + Hypoxanthine  (cytosol)
   Genes: (KAO_RS0105520 or KAO_RS0105530) or (WP_002263213.1 or deoD)

6. Purine-Nucleoside Phosphorylase (Deoxyadenosine), EC 2.4.2.1
   2-deoxyadenosine + phosphate <=> 2-Deoxy-D-ribose 1-phosphate + Adenine  (cytosol)
   Genes: (KAO_RS0105530 or KAO_RS0105520) or (WP_002263213.1 or deoD)

7. Purine-Nucleoside Phosphorylase (Deoxyguanosine), EC 2.4.2.1, 2.4.2.4
   Deoxyguanosine + phosphate <=> 2-Deoxy-D-ribose 1-phosphate + Guanine  (cytosol)
   Genes: (KAO_RS0105530 or KAO_RS0105520) or (deoD or WP_002263213.1)

8. Guanine Deaminase, EC 3.5.4.3
   Guanine + H2O + H+ => Ammonium + Xanthine  (cytosol)
   Genes: WP_002267283.1 or KAO_RS0105850

9. Xanthine hydrolysis
   H2O + Xanthine <=> 5-Ureido-4-imidazole carboxylate + H+  (cytosol)
   Genes: KAO_RS0105475

10. 5-Ureido-4-imidazole carboxylate hydrolase
   5-Ureido-4-imidazole carboxylate + H2O + 2 H+ <=> 4-Amino-5-imidazolecarboxylic acid + CO2 + Ammonium  (cytosol)
   Genes: KAO_RS0101115 or WP_002262731.1

11. Xanthine phosphoribosyltransferase, reversible, EC 2.4.2.22, 2.4.2.8
   Diphosphate + Xanthosine 5-phosphate <=> 5-Phospho-alpha-D-ribose 1-diphosphate + Xanthine  (cytosol)
   Genes: hpt or KAO_RS0100060

12. Purine-Nucleoside Phosphorylase (Guanosine), EC 2.4.2.1, 2.4.2.15
   Guanosine + phosphate <=> Guanine + alpha-D-Ribose 1-phosphate  (cytosol)
   Genes: (KAO_RS0105530 or KAO_RS0105520) or (WP_002263213.1 or deoD)

13. Purine nucleoside:orthophosphate ribosyltransferase
   Nebularine + phosphate <=> Purine + alpha-D-Ribose 1-phosphate  (cytosol)
   Genes: WP_002263213.1 or deoD

14. Urate-3-ribonucleoside:orthophosphate D-ribosyltransferase
   phosphate + Urate-3-ribonucleoside <=> alpha-D-Ribose 1-phosphate + Urate  (cytosol)
   Genes: WP_002262219.1 or KAO_RS0105035

15. N-Formiminoglycine hydroxylase
   N-Formimidoylglycine <=> 4-Imidazolone + H2O + H+  (cytosol)
   Genes: KAO_RS0105475

16. 5-Nucleotidase (IMP), EC 3.1.3.5, 3.1.3.99
   H2O + IMP => Inosine + phosphate  (cytosol)
   Genes: KAO_RS0105445

17. Ureidoglycine aminohydrolase, EC 3.5.3.26
   H2O + Ureidoglycine <=> Ammonium + (-)-Ureidoglycolate  (cytosol)
   Genes: WP_002262731.1 or KAO_RS0101115

Genes: KAO_RS0100240, KAO_RS0105450, WP_002269340.1, WP_002267283.1, KAO_RS0105850, KAO_RS0105475, KAO_RS0105445, WP_002263213.1, deoD, KAO_RS0105530, KAO_RS0105520, KAO_RS0101115, WP_002262731.1, WP_002262219.1, KAO_RS0105035, hpt, KAO_RS0100060

Subsystem: Purine catabolism